stearate biosynthesis I (animals and fungi) in Treponema bryantii NK4A124
Subsystem of Treponema_bryantii_NK4A124_[TrebryNK4A124_FD] (thh32/MiMiC2), a genome-scale metabolic model of Treponema bryantii NK4A124. It holds 33 reactions and 4 genes.

reaction | equation | compartment | EC | gene rule | PMID
Butanoate:CoA ligase (AMP-forming) | ATP + CoA + Butyrate → H+ + AMP + PPi + Butyryl-CoA | cytosol | 6.2.1.3 | scaffold00008_129241_127694 or scaffold00009_130019_128418 or scaffold00009_126757_125171 or scaffold00018_18813_20252 | -
Palmitate:CoA ligase (AMP-forming) | ATP + CoA + Palmitate → H+ + AMP + PPi + Palmitoyl-CoA | cytosol | 6.2.1.3 | scaffold00009_130019_128418 or scaffold00018_18813_20252 | -
FACOAL140(ISO) | ATP + CoA + fa1 → AMP + PPi + fa1coa | cytosol | 6.2.1.3 | scaffold00009_130019_128418 or scaffold00018_18813_20252 | -
FACOAL150(anteiso) | ATP + CoA + fa4 → AMP + PPi + fa4coa | cytosol | 6.2.1.3 | scaffold00009_130019_128418 or scaffold00018_18813_20252 | -
FACOAL150(ISO) | ATP + CoA + fa3 → AMP + PPi + fa3coa | cytosol | 6.2.1.3 | scaffold00009_130019_128418 or scaffold00018_18813_20252 | -
FACOAL160(ISO) | ATP + CoA + fa6 → AMP + PPi + fa6coa | cytosol | 6.2.1.3 | scaffold00009_130019_128418 or scaffold00018_18813_20252 | -
FACOAL170(anteiso) | ATP + CoA + fa12 → AMP + PPi + fa12coa | cytosol | 6.2.1.3 | scaffold00009_130019_128418 or scaffold00018_18813_20252 | -
FACOAL170(ISO) | ATP + CoA + fa11 → AMP + PPi + fa11coa | cytosol | 6.2.1.3 | scaffold00009_130019_128418 or scaffold00018_18813_20252 | -
acyl-coenzyme A ligase | ATP + CoA + Myristic acid → H+ + AMP + PPi + Myristoyl-CoA | cytosol | 6.2.1.3 | scaffold00009_130019_128418 or scaffold00018_18813_20252 | -
fatty-acid-CoA ligase (decanoate transport via vectoral Co-A coupling) | ATP [cytosol] + CoA [cytosol] + H+ [extracellular space] + Decanoate [extracellular space] → 2 H+ [cytosol] + AMP [cytosol] + PPi [cytosol] + Decanoyl-CoA [cytosol] | several | 6.2.1.3 | scaffold00009_130019_128418 or scaffold00018_18813_20252 | -
fatty-acid-CoA ligase (dodecanoate transport via vectoral Co-A coupling) | ATP [cytosol] + CoA [cytosol] + H+ [extracellular space] + ddca [extracellular space] → 2 H+ [cytosol] + AMP [cytosol] + PPi [cytosol] + Lauroyl-CoA [cytosol] | several | 6.2.1.3 | scaffold00009_130019_128418 or scaffold00018_18813_20252 | -
fatty-acid-CoA ligase (tetradecanoate transport via vectoral Co-A coupling) | ATP [cytosol] + CoA [cytosol] + H+ [extracellular space] + Myristic acid [extracellular space] → 2 H+ [cytosol] + AMP [cytosol] + PPi [cytosol] + Myristoyl-CoA [cytosol] | several | 6.2.1.3 | scaffold00009_130019_128418 or scaffold00018_18813_20252 | -
fatty-acid-CoA ligase (tetradecenoate transport via vectoral Co-A coupling) | ATP [cytosol] + CoA [cytosol] + H+ [extracellular space] + tetradecenoate [extracellular space] → H+ [cytosol] + AMP [cytosol] + PPi [cytosol] + Tetradecenoyl-CoA [cytosol] | several | 6.2.1.3 | scaffold00009_130019_128418 or scaffold00018_18813_20252 | -
fatty-acid-CoA ligase (hexadecanoate transport via vectoral Co-A coupling) | ATP [cytosol] + CoA [cytosol] + H+ [extracellular space] + Palmitate [extracellular space] → 2 H+ [cytosol] + AMP [cytosol] + PPi [cytosol] + Palmitoyl-CoA [cytosol] | several | 6.2.1.3 | scaffold00009_130019_128418 or scaffold00018_18813_20252 | -
fatty-acid-CoA ligase (hexadecenoate transport via vectoral Co-A coupling) | ATP [cytosol] + CoA [cytosol] + H+ [extracellular space] + hexadecenoate [extracellular space] → H+ [cytosol] + AMP [cytosol] + PPi [cytosol] + Hexadecenoyl-CoA [cytosol] | several | 6.2.1.3 | scaffold00009_130019_128418 or scaffold00018_18813_20252 | -
fatty-acid-CoA ligase (octadecanoate transport via vectoral Co-A coupling) | ATP [cytosol] + CoA [cytosol] + H+ [extracellular space] + ocdca [extracellular space] → 2 H+ [cytosol] + AMP [cytosol] + PPi [cytosol] + strcoa [cytosol] | several | 6.2.1.3 | scaffold00009_130019_128418 or scaffold00018_18813_20252 | -
fatty-acid-CoA ligase (octadecenoate transport via vectoral Co-A coupling) | ATP [cytosol] + CoA [cytosol] + H+ [extracellular space] + octadecenoate [extracellular space] → H+ [cytosol] + AMP [cytosol] + PPi [cytosol] + Octadecenoyl-CoA [cytosol] | several | 6.2.1.3 | scaffold00009_130019_128418 or scaffold00018_18813_20252 | -
fatty-acid-CoA ligase (hexanoate transport via vectoral Co-A coupling) | ATP [cytosol] + CoA [cytosol] + H+ [extracellular space] + Hexanoate [extracellular space] → 2 H+ [cytosol] + AMP [cytosol] + PPi [cytosol] + Hexanoyl-CoA [cytosol] | several | 6.2.1.3 | scaffold00009_130019_128418 or scaffold00018_18813_20252 | -
fatty-acid-CoA ligase (octanoate transport via vectoral Co-A coupling) | ATP [cytosol] + CoA [cytosol] + H+ [extracellular space] + octanoate [extracellular space] → 2 H+ [cytosol] + AMP [cytosol] + PPi [cytosol] + Octanoyl-CoA [cytosol] | several | 6.2.1.3 | scaffold00009_130019_128418 or scaffold00018_18813_20252 | -
octanoyl-CoA ligase | ATP + CoA + octanoate → H+ + AMP + PPi + Octanoyl-CoA | cytosol | 6.2.1.3 | scaffold00009_130019_128418 or scaffold00018_18813_20252 | -
fatty-acid--CoA ligase (octadecynoate) | ATP + CoA + octadecynoate → AMP + PPi + Octadecynoyl-CoA | cytosol | 6.2.1.3 | scaffold00009_130019_128418 or scaffold00018_18813_20252 | -
acyl-coenzyme A ligase | ATP + CoA + ocdca → H+ + AMP + PPi + strcoa | cytosol | 6.2.1.3 | scaffold00009_130019_128418 or scaffold00018_18813_20252 | -
acyl-coenzyme A ligase | ATP + CoA + ddca → H+ + AMP + PPi + Lauroyl-CoA | cytosol | 6.2.1.3 | scaffold00009_130019_128418 or scaffold00018_18813_20252 | -
fatty-acid--CoA ligase (decanoate), peroxisomal | ATP + CoA + Decanoate → H+ + AMP + PPi + Decanoyl-CoA | cytosol | 6.2.1.3 | scaffold00009_130019_128418 or scaffold00018_18813_20252 | -
fatty-acid--CoA ligase (Iso-C16:1) | ATP + CoA + Fatty acid (Iso-C16:1) ⇌ H+ + AMP + PPi + Iso-C16:1 CoA | cytosol | 6.2.1.3 | scaffold00009_130019_128418 or scaffold00018_18813_20252 | -
fatty-acid--CoA ligase (anteiso-C17:1) | ATP + CoA + Fatty acid (Anteiso-C17:1) ⇌ H+ + AMP + PPi + Anteiso-C17:1 CoA | cytosol | 6.2.1.3 | scaffold00009_130019_128418 or scaffold00018_18813_20252 | -
fatty-acid--CoA ligase (Iso-C17:1) | ATP + CoA + Fatty acid (Iso-C17:1) ⇌ H+ + AMP + PPi + Iso-C17:1 CoA | cytosol | 6.2.1.3 | scaffold00009_130019_128418 or scaffold00018_18813_20252 | -
fatty-acid--CoA ligase (Iso-C14:0) | ATP + CoA + fa1 → AMP + PPi + Iso-C14:0 CoA | cytosol | 6.2.1.3 | scaffold00009_130019_128418 or scaffold00018_18813_20252 | -
fatty-acid--CoA ligase (anteiso-C15:0) | ATP + CoA + fa4 → AMP + PPi + Anteiso-C15:0 CoA | cytosol | 6.2.1.3 | scaffold00009_130019_128418 or scaffold00018_18813_20252 | -
fatty-acid--CoA ligase (Iso-C15:0) | ATP + CoA + fa3 → AMP + PPi + Iso-C15:0 CoA | cytosol | 6.2.1.3 | scaffold00009_130019_128418 or scaffold00018_18813_20252 | -
fatty-acid--CoA ligase (Iso-C16:0) | ATP + CoA + fa6 → AMP + PPi + Iso-C16:0 CoA | cytosol | 6.2.1.3 | scaffold00009_130019_128418 or scaffold00018_18813_20252 | -
fatty-acid--CoA ligase (Iso-C17:0) | ATP + CoA + fa11 → AMP + PPi + Iso-C17:0 CoA | cytosol | 6.2.1.3 | scaffold00009_130019_128418 or scaffold00018_18813_20252 | -
acyl coa transferase (c18:1(c9)) | ATP + CoA + Oleate → H+ + AMP + PPi + cis-octadec-9-enoyl-coa | cytosol | 6.2.1.3 | scaffold00009_130019_128418 or scaffold00018_18813_20252 | -

Genes: scaffold00008_129241_127694, scaffold00009_130019_128418, scaffold00009_126757_125171, scaffold00018_18813_20252